AGORA2 Salmonella enterica subsp enterica serovar Heidelberg str CFSAN00322: Glycine, serine, alanine, and threonine metabolism
Organism: Salmonella enterica subsp enterica serovar Heidelberg str CFSAN00322
18 reactions and 24 genes.

1. aspartate kinase, irreversible
   L-aspartate + ATP → 4-Phospho-L-aspartate + ADP  (cytosol)
   Genes: 1182164.3.1094.peg or 1182164.3.2575.peg or 1182164.3.4081.peg

2. aspartate-semialdehyde dehydrogenase, EC 1.2.1.11
   L-Aspartate 4-semialdehyde + NADP+ + phosphate ⇌ 4-Phospho-L-aspartate + H+ + NADPH  (cytosol)
   Genes: 1182164.3.132_2.peg or 1182164.3.3485_2.peg

3. Choline sulfate sulfohydrolase, EC 3.1.6.6
   Choline sulfate + H2O → Choline + H+ + sulfate  (cytosol)
   Genes: CFSAN00322_RS25575

4. homoserine dehydrogenase (NADH), EC 1.1.1.3
   L-homoserine + NAD+ ⇌ L-Aspartate 4-semialdehyde + H+ + NADH  (cytosol)
   Genes: 1182164.3.1094_1.peg or 1182164.3.2575_1.peg

5. homoserine dehydrogenase (NADPH), EC 1.1.1.3
   L-homoserine + NADP+ ⇌ L-Aspartate 4-semialdehyde + H+ + NADPH  (cytosol)
   Genes: 1182164.3.1094.peg or 1182164.3.2575.peg

6. homoserine kinase, EC 2.7.1.39
   ATP + L-homoserine → ADP + H+ + O-phosphonato-L-homoserine(2-)  (cytosol)
   Genes: 1182164.3.1093_6.peg

7. Threonine Synthase, EC 4.2.3.1
   H2O + O-phosphonato-L-homoserine(2-) → phosphate + L-threonine  (cytosol)
   Genes: 1182164.3.1092.peg

8. Threonine aldolase
   L-threonine → Acetaldehyde + Glycine  (cytosol)
   Genes: 1182164.3.628.peg

9. glycine-cleavage complex, EC 1.4.4.2
   Glycine + H+ + Lipoylprotein → S-Aminomethyldihydrolipoylprotein + CO2  (cytosol)
   Genes: CFSAN00322_RS45565

10. glycine cleavage complex, EC 2.1.2.10
   S-Aminomethyldihydrolipoylprotein + 5,6,7,8-Tetrahydrofolate → Dihydrolipolprotein + 5,10-Methylenetetrahydrofolate + Ammonium  (cytosol)
   Genes: CFSAN00322_RS45575 and CFSAN00322_RS45570

11. glycine-cleavage complex, EC 1.8.1.4
   Dihydrolipolprotein + NAD+ → H+ + Lipoylprotein + NADH  (cytosol)
   Genes: (CFSAN00322_RS45565 and CFSAN00322_RS45570) or (unknown gene and CFSAN00322_RS45570 and unknown gene)

12. Glycine Hydroxymethyltransferase, Reversible, EC 2.1.2.1
   L-serine + 5,6,7,8-Tetrahydrofolate ⇌ Glycine + H2O + 5,10-Methylenetetrahydrofolate  (cytosol)
   Genes: 1182164.3.3287.peg

13. glycine C-acetyltransferase irreversible
   Acetyl-CoA + Glycine → L-2-amino-3-oxobutanoic acid + CoA  (cytosol)
   Genes: 1182164.3.1189_4.peg

14. L-threonine dehydrogenase, EC 1.1.1.103
   NAD+ + L-threonine → L-2-amino-3-oxobutanoic acid + H+ + NADH  (cytosol)
   Genes: 1182164.3.1188.peg

15. L-Threonine Deaminase, EC 4.3.1.19
   L-threonine → 2-Oxobutanoate + Ammonium  (cytosol)
   Genes: 1182164.3.1871_2.peg or 1182164.3.74_3.peg

16. Phosphoserine Transaminase, EC 2.6.1.52
   3-phosphonatooxypyruvate(3-) + L-glutamate → 2-Oxoglutarate + O-Phospho-L-serine  (cytosol)
   Genes: 1182164.3.3546_2.peg

17. Phosphoserine Phosphatase (L-Serine), EC 3.1.3.3
   H2O + O-Phospho-L-serine → phosphate + L-serine  (cytosol)
   Genes: 1182164.3.1118_4.peg or 1182164.3.1119_4.peg or 1182164.3.1562_4.peg

18. d_Serine deaminase, EC 4.3.1.18
   D-serine → Ammonium + Pyruvate  (cytosol)
   Genes: CFSAN00322_RS30480

Genes: 1182164.3.132_2.peg, 1182164.3.3485_2.peg, 1182164.3.1094.peg, 1182164.3.2575.peg, 1182164.3.4081.peg, CFSAN00322_RS25575, CFSAN00322_RS45565, CFSAN00322_RS45575, CFSAN00322_RS45570, 1182164.3.3287.peg, 1182164.3.1189_4.peg, 1182164.3.1094_1.peg, 1182164.3.2575_1.peg, 1182164.3.1093_6.peg, 1182164.3.3546_2.peg, 1182164.3.1118_4.peg, 1182164.3.1119_4.peg, 1182164.3.1562_4.peg, CFSAN00322_RS30480, 1182164.3.628.peg, 1182164.3.1188.peg, 1182164.3.1871_2.peg, 1182164.3.74_3.peg, 1182164.3.1092.peg